One subsystem of AGORA2 Pseudomonas putida ND6, a genome-scale metabolic model of Pseudomonas putida ND6, version 2.01: 4 reactions and 6 genes.
Reactions are grouped by the subsystem they have in other AGORA2 strains.

1. GTP Cyclohydrolase I, EC 3.5.4.16
   GTP + H2O => 7,8-dihydroneopterin 3-triphosphate(4-) + Formate + H+  (cytoplasm)
   Genes: 231023.4.1015_1.peg or 231023.4.262_1.peg or 231023.4.5307_2.peg
   Rhea 17476; KEGG R00424; MetaNetX MNXR100453

2. Tetrahydrobiopterin-4A-Carbinolamine Dehydratase
   4a-hydroxytetrahydrobiopterin => 6,7-dihydrobiopterin + H2O  (cytoplasm)
   Genes: YSA_RS20650
   MetaNetX MNXR104802

3. 6, 7-Dihydropteridine Reductase, EC 1.5.1.34
   6,7-dihydrobiopterin + H+ + NADH => NAD+ + 5,6,7,8-tetrahydrobiopterin  (cytoplasm)
   Genes: YSA_RS02895 or YSA_RS27995
   MetaNetX MNXR97436

4. NADPH:6, 7-Dihydropteridine Oxidoreductase Ec:1.5.1.34
   6,7-dihydrobiopterin + H+ + NADPH => NADP+ + 5,6,7,8-tetrahydrobiopterin  (cytoplasm)
   Genes: YSA_RS02895 or YSA_RS27995
   MetaNetX MNXR105334

Genes: YSA_RS02895, YSA_RS27995, 231023.4.1015_1.peg, 231023.4.262_1.peg, 231023.4.5307_2.peg, YSA_RS20650

Subsystem: Tetrahydrobiopterin metabolism